One subsystem of AGORA2 Escherichia coli O104 H4 str Ec11 6006, a genome-scale metabolic model of Escherichia coli O104 H4 str Ec11 6006, version 2.01: 26 reactions and 38 genes.

1. aconitase (half-reaction A, Citrate hydro-lyase), EC 4.2.1.3
   Citrate <-> cis-Aconitate + Water  (cytosol)
   Genes: BAE67_RS15450 or (BAE67_RS22765 and BAE67_RS22765)

2. aconitase (half-reaction B, Isocitrate hydro-lyase), EC 4.2.1.3
   cis-Aconitate + Water <-> Isocitrate  (cytosol)
   Genes: BAE67_RS15450 or (BAE67_RS22765 and BAE67_RS22765)

3. isocitrate dehydrogenase NAD irreversible
   Isocitrate + Nicotinamide adenine dinucleotide -> 2-Oxoglutarate + Carbon dioxide + Nicotinamide adenine dinucleotide - reduced  (cytosol)

4. 2-oxoglutarate dehydrogenase, EC 1.2.4.2
   2-Oxoglutarate + proton + Thiamine diphosphate -> 3-Carboxy-1-hydroxypropyl-ThPP + Carbon dioxide  (cytosol)
   Genes: 1240767.3.3084_13.peg or 1240767.3.3710_11.peg or 1240767.3.3711_12.peg

5. 3-Carboxy-1-hydroxypropyl-ThPP:lipoamide, EC 1.2.4.2
   3-Carboxy-1-hydroxypropyl-ThPP + lipoamide <-> S-Succinyldihydrolipoamide + Thiamine diphosphate  (cytosol)
   Genes: 1240767.3.3084_13.peg or 1240767.3.3710_11.peg or 1240767.3.3711_12.peg

6. Isocitrate Dehydrogenase (NADP), EC 1.1.1.42
   Isocitrate + Nicotinamide adenine dinucleotide phosphate -> 2-Oxoglutarate + Carbon dioxide + Nicotinamide adenine dinucleotide phosphate - reduced  (cytosol)
   Genes: 1240767.3.4374_7.peg

7. Isocitrate lyase, EC 4.1.3.1
   Isocitrate -> glyoxylate + Succinate  (cytosol)
   Genes: 1240767.3.2494_41.peg

8. succinate dehydrogenase
   Flavin adenine dinucleotide oxidized + Succinate -> Flavin adenine dinucleotide reduced + Fumarate  (cytosol)

9. fumarate reductase, EC 1.3.99.1
   Fumarate + Menaquinol 8 -> Menaquinone 8 + Succinate  (cytosol)
   Genes: 1240767.3.2676_26.peg or 1240767.3.2677_24.peg

10. Malate dehydrogenase (menaquinone 8 as acceptor), EC 1.1.5.4
   L-malate + Menaquinone 8 -> Menaquinol 8 + Oxaloacetate  (cytosol)
   Genes: 1240767.3.440_40.peg

11. Malate Dehydrogenase, EC 1.1.1.299, 1.1.1.37
   L-malate + Nicotinamide adenine dinucleotide <-> proton + Nicotinamide adenine dinucleotide - reduced + Oxaloacetate  (cytosol)
   Genes: 1240767.3.1609_38.peg or 1240767.3.3841_38.peg

12. ITP oxaloacetate carboxy lyase adding ITP phosphoenolpyruvate forming, irreversible
   ITP(3-) + Oxaloacetate -> Carbon dioxide + IDP(3-) + Phosphoenolpyruvate  (cytosol)
   Genes: WP_000050117.1 or BAE67_RS10250

13. Oxaloacetate synthase, reversible, EC 2.3.3.1, 2.3.3.3, 4.1.3.7
   Citrate + Coenzyme A + proton <-> Acetyl-CoA + Water + Oxaloacetate  (cytosol)
   Genes: 1240767.3.3704.peg

14. phosphoenolpyruvate carboxykinase, EC 4.1.1.49
   ATP + Oxaloacetate -> ADP + Carbon dioxide + Phosphoenolpyruvate  (cytosol)
   Genes: BAE67_RS08825

15. succinate dehydrogenase (irreversible) (menaquinone8)
   Menaquinone 8 + Succinate -> Fumarate + Menaquinol 8  (cytosol)
   Genes: 1240767.3.3706_29.peg or 1240767.3.3707_33.peg

16. fumarate reductase, EC 1.3.99.1
   2-Demethylmenaquinol 8 + Fumarate -> 2-Demethylmenaquinone 8 + Succinate  (cytosol)
   Genes: 1240767.3.2676_26.peg or 1240767.3.2677_24.peg

17. succinate dehydrogenase (irreversible), EC 1.3.5.2
   Ubiquinone-8 + Succinate -> Fumarate + Ubiquinol-8  (cytosol)
   Genes: 1240767.3.3706_29.peg or 1240767.3.3707_33.peg

18. fumarate reductase, EC 1.3.99.1
   Fumarate + Ubiquinol-8 -> Ubiquinone-8 + Succinate  (cytosol)

19. succinyl-CoA synthetase (ADP-forming), EC 6.2.1.5
   ATP + Coenzyme A + Succinate <-> ADP + hydrogenphosphate + Succinyl-CoA  (cytosol)
   Genes: 1240767.3.3712_21.peg or 1240767.3.3713_20.peg

20. succinyl-CoA:enzyme N6-(dihydrolipoyl)lysine S-succinyltransferase, irreversible
   dihydrolipoamide + Succinyl-CoA -> S-Succinyldihydrolipoamide + Coenzyme A  (cytosol)
   Genes: 1240767.3.3084_13.peg or 1240767.3.3710_11.peg or 1240767.3.3711_12.peg

21. Fumarase, EC 4.2.1.2
   Fumarate + Water <-> L-malate  (cytosol)
   Genes: 1240767.3.2611_34.peg or 1240767.3.2662_36.peg or 1240767.3.4913_36.peg or 1240767.3.4914_34.peg

22. (S)-Malate:FAD oxidoreductase, irreversible
   Flavin adenine dinucleotide oxidized + L-malate -> Flavin adenine dinucleotide reduced + Oxaloacetate  (cytosol)
   Genes: BAE67_RS02275 or WP_000758086.1

23. Malate dehydrogenase (ubiquinone 8 as acceptor), EC 1.1.5.4
   L-malate + Ubiquinone-8 -> Oxaloacetate + Ubiquinol-8  (cytosol)
   Genes: 1240767.3.440_40.peg

24. malic enzyme (NAD), EC 1.1.1.38
   L-malate + Nicotinamide adenine dinucleotide -> Carbon dioxide + Nicotinamide adenine dinucleotide - reduced + Pyruvate  (cytosol)
   Genes: BAE67_RS23635 or WP_000433475.1

25. Citrate Lyase, EC 4.1.3.6
   Citrate -> Acetate + Oxaloacetate  (cytosol)
   Genes: BAE67_RS17970 or BAE67_RS17965 or BAE67_RS17975

26. succinate dehyrdogenase, EC 1.3.99.1
   Flavin adenine dinucleotide reduced + Ubiquinone-8 <-> Flavin adenine dinucleotide oxidized + Ubiquinol-8  (cytosol)
   Genes: ((WP_000775540.1 or BAE67_RS13445 or BAE67_RS18495) and (BAE67_RS18500 or BAE67_RS13440)) or BAE67_RS18485 or BAE67_RS18490

Subsystem: Citric acid cycle